One subsystem of GCA_010669225.1 (dienerlab/2026_strain_course), a genome-scale metabolic model of an organism or community that the file does not name: 8 reactions and 3 genes.

reaction | equation | compartment | EC | gene rule | PMID
3-oxopropanoate:NADP+ oxidoreductase (CoA-malonylating) | CoA + NADP + 3-Oxopropanoate ⇌ H+ + Malonyl-CoA + NADPH | cytosol | 1.2.1.18 | - | -
(R)-Methylmalonyl-CoA CoA-carbonylmutase | L-methylmalonyl-CoA ⇌ Succinyl-CoA | cytosol | 5.4.99.2 | CP048627_1_836 | -
Propanoyl-CoA:carbon-dioxide ligase (ADP-forming) | ATP + H2CO3 + Propionyl-CoA → Phosphate + H+ + ADP + D-methylmalonyl-CoA | cytosol | 6.4.1.3 | CP048627_1_1930 | -
Methylmalonyl-CoA epimerase | L-methylmalonyl-CoA ⇌ D-methylmalonyl-CoA | cytosol | 5.1.99.1 | - | -
Acetyl-CoA carbon-dioxide ligase | Acetyl-CoA + carboxybiotin → Malonyl-CoA + BIOT | cytosol | 2.1.3.15 | CP048627_1_6 | -
butanoyl-CoA:carbon-dioxide ligase (ADP-forming) | 4 H+ + ATP + H2CO3 + Butyryl-CoA → Phosphate + ADP + Ethylmalonyl-CoA | cytosol | 6.4.1.3 | CP048627_1_1930 | -
biotin-carboxyl-carrier-protein:carbon-dioxide ligase (ADP-forming) | ATP + H2CO3 + Holo-[carboxylase] → Phosphate + H+ + ADP + Carboxybiotin-carboxyl-carrier protein | cytosol | 6.3.4.14 | CP048627_1_6 | -
Acetyl-CoA:carbon-dioxide ligase (ADP-forming) | Acetyl-CoA + Carboxybiotin-carboxyl-carrier protein → Malonyl-CoA + Holo-[carboxylase] | cytosol | 2.1.3.15 | CP048627_1_6 | -

Genes: CP048627_1_836, CP048627_1_1930, CP048627_1_6

Subsystem: 3-hydroxypropanoate cycle